Cardiolipin Biosynthesis CL(12:0/13:0/21:0/23:0) (SMP0189638)

Organism: Homo sapiens
Category: Metabolite Pathway / Metabolic

Description:
Cardiolipin (CL) is an important component of the inner mitochondrial membrane where it constitutes about 20% of the total lipid composition. It is essential for the optimal function of numerous enzymes that are involved in mitochondrial energy metabolism (Wikipedia). Cardiolipin biosynthesis occurs mainly in the mitochondria, but there also exists an alternative synthesis route for CDP-diacylglycerol that takes place in the endoplasmic reticulum. This second route may supplement this pathway. All membrane-localized enzymes are coloured dark green in the image. First, dihydroxyacetone phosphate (or glycerone phosphate) from glycolysis is used by the cytosolic enzyme glycerol-3-phosphate dehydrogenase [NAD(+)] to synthesize sn-glycerol 3-phosphate. Second, the mitochondrial outer membrane enzyme glycerol-3-phosphate acyltransferase esterifies an acyl-group to the sn-1 position of sn-glycerol 3-phosphate to form 1-acyl-sn-glycerol 3-phosphate (lysophosphatidic acid or LPA). Third, the enzyme 1-acyl-sn-glycerol-3-phosphate acyltransferase converts LPA into phosphatidic acid (PA or 1,2-diacyl-sn-glycerol 3-phosphate) by esterifying an acyl-group to the sn-2 position of the glycerol backbone. PA is then transferred to the inner mitochondrial membrane to continue cardiolipin synthesis. Fourth, magnesium-dependent phosphatidate cytidylyltransferase catalyzes the conversion of PA into CDP-diacylglycerol. Fifth, CDP-diacylglycerol--glycerol-3-phosphate 3-phosphatidyltransferase synthesizes phosphatidylglycerophosphate (PGP). Sixth, phosphatidylglycerophosphatase and protein-tyrosine phosphatase dephosphorylates PGP to form phosphatidylglycerol (PG). Last, cardiolipin synthase catalyzes the synthesis of cardiolipin by transferring a phosphatidyl group from a second CDP-diacylglycerol to PG. It requires a divalent metal cation cofactor.

References:
PMID 16678169, PMID 21173190, PMID 22409430, PMID 16460752, PMID 24549054, PMID 7772607, PMID 14702039, PMID 17974005